Citric Acid Cycle in Escherichia coli
Subsystem of Escherichia_coli_iCH360_wo_exchange (marco-corrao/metabolic_modelling), a genome-scale metabolic model of Escherichia coli. It holds 9 reactions and 17 genes.
The model file names no subsystems; reactions are grouped by the subsystem or pathway that their identifiers have in BiGG, VMH, KEGG or MetaCyc, so a group may be only a fragment of its pathway.

1. Fumarate reductase
   Fumarate + Menaquinol 8 => Menaquinone 8 + Succinate  (cytosol)
   Genes: frdC and frdD and frdB and frdA

2. Succinyl-CoA synthetase (ADP-forming), EC 6.2.1.5
   ATP + CoA + Succinate <=> ADP + Phosphate + Succinyl-CoA  (cytosol)
   Genes: sucD and sucC

3. Fumarase, EC 4.2.1.2
   Fumarate + H2O <=> L-Malate  (cytosol)
   Genes: fumA or fumB or fumC

4. Malate dehydrogenase, EC 1.1.1.37, 1.1.1.299
   L-Malate + NAD+ <=> H+ + NADH + Oxaloacetate  (cytosol)
   Genes: mdh

5. Citrate synthase, EC 2.3.3.16, 2.3.3.1, 2.3.3.3
   Acetyl-CoA + H2O + Oxaloacetate => Citrate + CoA + H+  (cytosol)
   Genes: gltA

6. Aconitase (half-reaction A, Citrate hydro-lyase), EC 4.2.1.3
   Citrate <=> Cis-Aconitate + H2O  (cytosol)
   Genes: acnB or acnA

7. Aconitase (half-reaction B, Isocitrate hydro-lyase), EC 4.2.1.3
   Cis-Aconitate + H2O <=> Isocitrate  (cytosol)
   Genes: acnB or acnA

8. Isocitrate dehydrogenase (NADP), EC 1.1.1.42
   Isocitrate + NADP+ <=> 2-Oxoglutarate + CO2 + NADPH  (cytosol)
   Genes: icd

9. 2-Oxogluterate dehydrogenase, EC 1.2.1.52, 2.3.1.61, 1.8.1.4, 1.2.4.2
   2-Oxoglutarate + CoA + NAD+ => CO2 + NADH + Succinyl-CoA  (cytosol)
   Genes: sucB and lpd and sucA